A KEGG organism pathway
Organism: Pseudoalteromonas maricaloris DSM 15914 (Prokaryotes > Bacteria > other Gammaproteobacteria > Pseudoalteromonas) (part 6 of 8)
Projected from a reference pathway through KEGG orthologs, so not all of it need apply to this organism.

[Further reactions]
UDP-N-acetyl-D-galactosamine <=> UDP-N-acetyl-D-galactosaminuronic acid. UDP-N-acetyl-D-galactosamine + 2 NAD+ + H2O <=> UDP-N-acetyl-D-galactosaminuronic acid + 2 NADH + 2 H+ (R06894, EC 1.1.1.-). Catalysed by UDP-N-acetyl-D-glucosamine/UDP-N-acetyl-D-galactosamine dehydrogenase: tviB.
Prephenate <=> 3-(4-Hydroxyphenyl)pyruvate. Prephenate + NAD+ <=> 3-(4-Hydroxyphenyl)pyruvate + CO2 + NADH + H+ (R01728, EC 1.3.1.12). Catalysed by chorismate mutase / prephenate dehydrogenase: tyrA.
Succinate semialdehyde <=> Succinate. Succinate semialdehyde + NAD+ + H2O <=> Succinate + NADH + H+ (R00713, EC 1.2.1.16). Catalysed by succinate-semialdehyde dehydrogenase / glutarate-semialdehyde dehydrogenase: R5H13_09215, R5H13_15955.
Succinate semialdehyde <=> Succinate. Succinate semialdehyde + NADP+ + H2O <=> Succinate + NADPH + H+ (R00714, EC 1.2.1.16, 1.2.1.79). Catalysed by succinate-semialdehyde dehydrogenase / glutarate-semialdehyde dehydrogenase: R5H13_09215, R5H13_15955.
alpha-D-Glucose 6-phosphate <=> D-Glucose 1-phosphate. D-Glucose 1-phosphate <=> alpha-D-Glucose 6-phosphate (R00959, EC 5.4.2.2). Catalysed by phosphoglucomutase: pgm.
L-Ornithine <=> D-Ornithine (R00672, EC 5.1.1.10). Catalysed by amino-acid racemase: R5H13_23585.
L-Arogenate <=> L-Phenylalanine. L-Arogenate <=> L-Phenylalanine + H2O + CO2 (R00691, EC 4.2.1.51). Catalysed by chorismate mutase / prephenate dehydratase: pheA.
N-Acetyl-D-glucosamine <=> N-Acetyl-D-glucosamine 6-phosphate. ATP + N-Acetyl-D-glucosamine <=> ADP + N-Acetyl-D-glucosamine 6-phosphate (R01201, EC 2.7.1.59). Catalysed by N-acetylglucosamine kinase: R5H13_18225.
Hexadecanoic acid <=> Palmitoyl-CoA. ATP + Hexadecanoic acid + CoA <=> AMP + Palmitoyl-CoA + Diphosphate (R01280, EC 6.2.1.3). Catalysed by long-chain-fatty-acid---CoA ligase: R5H13_06435, fadD (R5H13_21105), R5H13_22690.
D-Ribose 5-phosphate <=> 5-Phospho-alpha-D-ribose 1-diphosphate. ATP + D-Ribose 5-phosphate <=> AMP + 5-Phospho-alpha-D-ribose 1-diphosphate (R01049, EC 2.7.6.1). Catalysed by ribose-phosphate pyrophosphokinase: R5H13_04100, prs (R5H13_18490).
2-Oxoadipate <=> Glutaryl-CoA. 2-Oxoadipate + CoA + NAD+ <=> Glutaryl-CoA + CO2 + NADH + H+ (R01933, EC 1.2.1.-). Catalysed by dihydrolipoyl dehydrogenase: lpdA, R5H13_21980; 2-oxoglutarate dehydrogenase E2 component (dihydrolipoamide succinyltransferase): odhB.
Malonyl-[acyl-carrier protein] + Hexadecanoyl-[acp] <=> 3-Oxostearoyl-[acp]. Hexadecanoyl-[acp] + Malonyl-[acyl-carrier protein] <=> 3-Oxostearoyl-[acp] + Acyl-carrier protein + CO2 (R07762, EC 2.3.1.179, 2.3.1.41). Catalysed by 3-oxoacyl-[acyl-carrier-protein] synthase I: fabB; 3-oxoacyl-[acyl-carrier-protein] synthase II: R5H13_05940, fabF.
3-Oxostearoyl-[acp] <=> (3R)-3-Hydroxyoctadecanoyl-[acyl-carrier protein]. 3-Oxostearoyl-[acp] + NADPH + H+ <=> (3R)-3-Hydroxyoctadecanoyl-[acyl-carrier protein] + NADP+ (R07763, EC 1.1.1.100). Catalysed by 3-oxoacyl-[acyl-carrier protein] reductase: R5H13_05920, fabG, R5H13_10430, R5H13_13315.
(3R)-3-Hydroxyoctadecanoyl-[acyl-carrier protein] <=> (2E)-Octadecenoyl-[acp]. (3R)-3-Hydroxyoctadecanoyl-[acyl-carrier protein] <=> (2E)-Octadecenoyl-[acp] + H2O (R07764, EC 2.3.1.-, 4.2.1.-). Catalysed by 3-hydroxyacyl-[acyl-carrier-protein] dehydratase: fabZ, R5H13_13335.
(2E)-Octadecenoyl-[acp] <=> Octadecanoyl-[acyl-carrier protein]. (2E)-Octadecenoyl-[acp] + NADH + H+ <=> Octadecanoyl-[acyl-carrier protein] + NAD+ (R07765, EC 1.3.1.9). Catalysed by enoyl-[acyl-carrier protein] reductase II: R5H13_05035.
Retinol <=> Retinal. Retinol + NAD+ <=> Retinal + NADH + H+ (R02124, EC 1.1.1.1). Catalysed by alcohol dehydrogenase: R5H13_24270; S-(hydroxymethyl)glutathione dehydrogenase / alcohol dehydrogenase: R5H13_10880; alcohol dehydrogenase, propanol-preferring: adhP (R5H13_22820).
CoA <=> Acyl-carrier protein. CoA + Apo-[acyl-carrier protein] <=> Adenosine 3',5'-bisphosphate + Acyl-carrier protein (R01625, EC 2.7.8.7). Catalysed by enterobactin synthetase component D / holo-[acyl-carrier protein] synthase: R5H13_01405.
Acyl-carrier protein <=> Pantetheine 4'-phosphate. Acyl-carrier protein + H2O <=> Pantetheine 4'-phosphate + Apo-[acyl-carrier protein] (R01623, EC 3.1.4.14). Catalysed by acyl carrier protein phosphodiesterase: R5H13_13500.
Pantetheine 4'-phosphate <=> Dephospho-CoA. Dephospho-CoA + H2O <=> Pantetheine 4'-phosphate + AMP (R03036, EC 3.6.1.9). Catalysed by nucleoside triphosphate diphosphatase: mazG (R5H13_06060).
Acetoacetyl-CoA <=> Acetoacetate. Succinyl-CoA + Acetoacetate <=> Succinate + Acetoacetyl-CoA (R00410, EC 2.8.3.5). Catalysed by 3-oxoacid CoA-transferase subunit A: R5H13_01210, R5H13_10495; 3-oxoacid CoA-transferase subunit B: R5H13_01215, R5H13_10500.
(S)-3-Hydroxybutanoyl-CoA <=> (R)-3-Hydroxybutanoyl-CoA (R03276, EC 5.1.2.3). Catalysed by 3-hydroxyacyl-CoA dehydrogenase / enoyl-CoA hydratase / 3-hydroxybutyryl-CoA epimerase: fadJ; 3-hydroxyacyl-CoA dehydrogenase / enoyl-CoA hydratase / 3-hydroxybutyryl-CoA epimerase / enoyl-CoA isomerase: fadB.
(R)-3-Hydroxybutanoyl-CoA <=> Poly-beta-hydroxybutyrate. n (R)-3-Hydroxybutanoyl-CoA <=> Poly-beta-hydroxybutyrate + n CoA (R04254, EC 2.3.1.304). Catalysed by poly[(R)-3-hydroxyalkanoate] polymerase subunit PhaC: phaC (R5H13_13370).
Crotonoyl-CoA <=> Butanoyl-CoA. Butanoyl-CoA + NAD+ <=> Crotonoyl-CoA + NADH + H+ (R01171, EC 1.3.1.44). Catalysed by enoyl-[acyl-carrier protein] reductase / trans-2-enoyl-CoA reductase (NAD+): R5H13_14355.
Propanoyl-CoA <=> Propanoyl phosphate. Propanoyl-CoA + Orthophosphate <=> Propanoyl phosphate + CoA (R00921, EC 2.3.1.8). Catalysed by phosphate acetyltransferase: pta.
Propanoyl-CoA <=> 2-Methylacetoacetyl-CoA. Propanoyl-CoA + Acetyl-CoA <=> CoA + 2-Methylacetoacetyl-CoA (R00927, EC 2.3.1.16). Catalysed by acetyl-CoA acyltransferase: fadA, fadI.
Propanoyl-CoA <=> Enzyme N6-(S-propyldihydrolipoyl)lysine. Propanoyl-CoA + Enzyme N6-(dihydrolipoyl)lysine <=> CoA + Enzyme N6-(S-propyldihydrolipoyl)lysine (R10998, EC 2.3.1.168). Catalysed by 2-oxoisovalerate dehydrogenase E2 component (dihydrolipoyl transacylase): R5H13_09790.
L-Glutamate <=> L-Glutamine. L-Glutamine + H2O <=> L-Glutamate + Ammonia (R00256, EC 3.5.1.2, 6.3.5.5). Catalysed by glutaminase: glsB (R5H13_15440); carbamoyl-phosphate synthase large subunit: carB; carbamoyl-phosphate synthase small subunit: carA.
2-Oxoglutaramate <=> 2-Oxoglutarate. 2-Oxoglutaramate + H2O <=> 2-Oxoglutarate + Ammonia (R00269, EC 3.5.1.3). Catalysed by omega-amidase: R5H13_18095.
L-Glutamate <=> D-Glutamate (R00260, EC 5.1.1.3). Catalysed by glutamate racemase: murI (R5H13_17460).
2-Oxoglutarate <=> L-Glutamate. 2 L-Glutamate + NADP+ <=> L-Glutamine + 2-Oxoglutarate + NADPH + H+ (R00114, EC 1.4.1.13). Catalysed by glutamate synthase (NADPH) large chain: gltB; glutamate synthase (NADPH) small chain: R5H13_06930.
L-Glutamate <=> (S)-1-Pyrroline-5-carboxylate. (S)-1-Pyrroline-5-carboxylate + NAD+ + 2 H2O <=> L-Glutamate + NADH + H+ (R00707, EC 1.2.1.88). Catalysed by RHH-type transcriptional regulator, proline utilization regulon repressor / proline dehydrogenase / delta 1-pyrroline-5-carboxylate dehydrogenase: putA.
2-Oxoglutarate <=> L-Glutamate. L-Glutamate + NAD+ + H2O <=> 2-Oxoglutarate + Ammonia + NADH + H+ (R00243, EC 1.4.1.2). Catalysed by glutamate dehydrogenase: R5H13_08570.
Glyoxylate <=> Glycolate. Glycolate + NADP+ <=> Glyoxylate + NADPH + H+ (R00465, EC 1.1.1.79). Catalysed by glyoxylate/hydroxypyruvate reductase: R5H13_13115.
(4R)-4-Hydroxy-2-oxoglutarate <=> L-erythro-4-Hydroxyglutamate. L-erythro-4-Hydroxyglutamate + 2-Oxoglutarate <=> (4R)-4-Hydroxy-2-oxoglutarate + L-Glutamate (R05052, EC 2.6.1.1). Catalysed by aspartate aminotransferase: R5H13_23700; aspartate aminotransferase: R5H13_12515.
L-erythro-4-Hydroxyglutamate <=> L-1-Pyrroline-3-hydroxy-5-carboxylate. L-1-Pyrroline-3-hydroxy-5-carboxylate + NAD+ + 2 H2O <=> L-erythro-4-Hydroxyglutamate + NADH + H+ (R04444, EC 1.2.1.88). Catalysed by RHH-type transcriptional regulator, proline utilization regulon repressor / proline dehydrogenase / delta 1-pyrroline-5-carboxylate dehydrogenase: putA.
L-erythro-4-Hydroxyglutamate <=> L-1-Pyrroline-3-hydroxy-5-carboxylate. L-1-Pyrroline-3-hydroxy-5-carboxylate + NADP+ + 2 H2O <=> L-erythro-4-Hydroxyglutamate + NADPH + H+ (R04445, EC 1.2.1.88). Catalysed by RHH-type transcriptional regulator, proline utilization regulon repressor / proline dehydrogenase / delta 1-pyrroline-5-carboxylate dehydrogenase: putA.
L-erythro-4-Hydroxyglutamate <=> L-4-Hydroxyglutamate semialdehyde. L-erythro-4-Hydroxyglutamate + NADH + H+ <=> L-4-Hydroxyglutamate semialdehyde + NAD+ + H2O (R05051, EC 1.2.1.88). Catalysed by RHH-type transcriptional regulator, proline utilization regulon repressor / proline dehydrogenase / delta 1-pyrroline-5-carboxylate dehydrogenase: putA.
Glycine <=> L-2-Amino-3-oxobutanoic acid. Acetyl-CoA + Glycine <=> CoA + L-2-Amino-3-oxobutanoic acid (R00371, EC 2.3.1.29). Catalysed by glycine C-acetyltransferase: R5H13_15355.
Glycine <=> L-Threonine. L-Threonine <=> Glycine + Acetaldehyde (R00751, EC 4.1.2.48). Catalysed by threonine aldolase: ltaE (R5H13_19285).
L-Threonine <=> L-2-Amino-3-oxobutanoic acid. L-Threonine + NAD+ <=> L-2-Amino-3-oxobutanoic acid + NADH + H+ (R01465, EC 1.1.1.103). Catalysed by threonine 3-dehydrogenase: tdh (R5H13_15350).
Glycine <=> Hydrogen cyanide. Glycine + 2 Acceptor <=> Hydrogen cyanide + CO2 + 2 Reduced acceptor (R05704, EC 1.4.99.5). Catalysed by hydrogen cyanide synthase HcnA: R5H13_13870; hydrogen cyanide synthase HcnB: R5H13_13865; hydrogen cyanide synthase HcnC: R5H13_13860.
Pyruvate <=> (S)-Lactate. (S)-Lactate + 2 Ferricytochrome c <=> Pyruvate + 2 Ferrocytochrome c + 2 H+ (R00196, EC 1.1.2.3). Catalysed by L-lactate dehydrogenase (cytochrome): R5H13_00635.
Acetate <=> Acetyl adenylate. ATP + Acetate <=> Diphosphate + Acetyl adenylate (R00316, EC 6.2.1.1). Catalysed by acetyl-CoA synthetase: acs.
Acetyl adenylate <=> Acetyl-CoA. Acetyl adenylate + CoA <=> AMP + Acetyl-CoA (R00236, EC 6.2.1.1). Catalysed by acetyl-CoA synthetase: acs.
Acetaldehyde <=> Acetate. Acetaldehyde + NADP+ + H2O <=> Acetate + NADPH + H+ (R00711, EC 1.2.1.-). Catalysed by aldehyde dehydrogenase: R5H13_11235.
Acetaldehyde <=> Phosphonoacetaldehyde. Phosphonoacetaldehyde + H2O <=> Acetaldehyde + Orthophosphate (R00747, EC 3.11.1.1). Catalysed by phosphonoacetaldehyde hydrolase: R5H13_02405.
Pyruvate <=> (R)-Lactate. (R)-Lactate + 2 Ferricytochrome c <=> Pyruvate + 2 Ferrocytochrome c + 2 H+ (R00197, EC 1.1.2.4). Catalysed by D-lactate dehydrogenase (cytochrome): R5H13_07840.
Pyruvate <=> Acetyl-CoA. Pyruvate + CoA + NAD+ <=> Acetyl-CoA + CO2 + NADH + H+ (R00209, EC 1.2.1.104). Catalysed by pyruvate dehydrogenase E1 component: aceE (R5H13_03850); dihydrolipoyl dehydrogenase: lpdA, R5H13_21980; pyruvate dehydrogenase E2 component (dihydrolipoyllysine-residue acetyltransferase): aceF (R5H13_03855).
Pyruvate <=> (R)-Lactate. (R)-Lactate + NAD+ <=> Pyruvate + NADH + H+ (R00704, EC 1.1.1.28). Catalysed by D-lactate dehydrogenase: R5H13_11160.
Pyruvate <=> L-Cysteine. L-Cysteine + H2O <=> Hydrogen sulfide + Pyruvate + Ammonia (R00782, EC 4.4.1.13). Catalysed by cysteine-S-conjugate beta-lyase: R5H13_07790.
L-Cystine <=> Thiocysteine. L-Cystine + H2O <=> Pyruvate + Ammonia + Thiocysteine (R02408, EC 4.4.1.13). Catalysed by cysteine-S-conjugate beta-lyase: R5H13_07790.
L-Cysteate <=> 3-Sulfopyruvate. L-Cysteate + 2-Oxoglutarate <=> 3-Sulfopyruvate + L-Glutamate (R02433, EC 2.6.1.1). Catalysed by aspartate aminotransferase: R5H13_23700; aspartate aminotransferase: R5H13_12515.
D-Alanine <=> D-Alanyl-D-alanine. ATP + 2 D-Alanine <=> ADP + Orthophosphate + D-Alanyl-D-alanine (R01150, EC 6.3.2.4). Catalysed by D-alanine-D-alanine ligase: R5H13_02490.
Pyruvate <=> Mercaptopyruvate. Mercaptopyruvate + Thioredoxin <=> Hydrogen sulfide + Pyruvate + Thioredoxin disulfide (R03105, EC 2.8.1.2). Catalysed by thiosulfate/3-mercaptopyruvate sulfurtransferase: R5H13_16550.
L-Cysteine <=> D-Cysteine (R00903, EC 5.1.1.10). Catalysed by amino-acid racemase: R5H13_23585.
3-Sulfinylpyruvate <=> 3-Sulfino-L-alanine. 3-Sulfino-L-alanine + 2-Oxoglutarate <=> 3-Sulfinylpyruvate + L-Glutamate (R02619, EC 2.6.1.1). Catalysed by aspartate aminotransferase: R5H13_23700; aspartate aminotransferase: R5H13_12515.
L-Cysteine + [Enzyme]-cysteine <=> [Enzyme]-S-sulfanylcysteine. [Enzyme]-cysteine + L-Cysteine <=> [Enzyme]-S-sulfanylcysteine + L-Alanine (R07460, EC 2.8.1.7). Catalysed by cysteine desulfurase: R5H13_15985, R5H13_19305, R5H13_23705.
Mercaptopyruvate <=> L-Cysteine. L-Cysteine + 2-Oxoglutarate <=> Mercaptopyruvate + Glutamate (R00896, EC 2.6.1.1). Catalysed by aspartate aminotransferase: R5H13_23700; aspartate aminotransferase: R5H13_12515.
Methylglyoxal <=> Hydroxyacetone. Methylglyoxal + NADPH + H+ <=> Hydroxyacetone + NADP+ (R02528, EC 1.1.1.-). Catalysed by NADP-dependent alcohol dehydrogenase: R5H13_23510.
Phosphoenolpyruvate <=> Pyruvate. Nucleoside triphosphate + Pyruvate <=> NDP + Phosphoenolpyruvate (R02320, EC 2.7.1.40). Catalysed by pyruvate kinase: pyk.
Oxaloacetate <=> L-Aspartate. L-Aspartate + H2O + Oxygen <=> Oxaloacetate + Ammonia + Hydrogen peroxide (R00357, EC 1.4.3.16). Catalysed by L-aspartate oxidase: nadB.
Oxaloacetate <=> Pyruvate. Oxaloacetate + 2 Sodium cation <=> Pyruvate + CO2 + 2 Sodium cation (R12212, EC 7.2.4.2). Catalysed by oxaloacetate decarboxylase (Na+ extruding) subunit alpha: oadA (R5H13_13660); oxaloacetate decarboxylase (Na+ extruding) subunit gamma: R5H13_13665; carboxybiotin decarboxylase: R5H13_13655.
Glyoxylate <=> Glycolate. Glycolate + NAD+ <=> Glyoxylate + NADH + H+ (R00717, EC 1.1.1.29). Catalysed by glycerate dehydrogenase: R5H13_14545.
2-Oxoglutarate <=> Succinyl-CoA. 2-Oxoglutarate + CoA + NAD+ <=> Succinyl-CoA + CO2 + NADH + H+ (R08549, EC 1.2.1.105). Catalysed by 2-oxoglutarate dehydrogenase E1 component: sucA; dihydrolipoyl dehydrogenase: lpdA, R5H13_21980; 2-oxoglutarate dehydrogenase E2 component (dihydrolipoamide succinyltransferase): odhB.
D-Glutamate <=> D-Glutamine. D-Glutamine + H2O <=> D-Glutamate + Ammonia (R01579, EC 3.5.1.2). Catalysed by glutaminase: glsB.
L-Glutamine <=> D-Glutamine (R00579, EC 5.1.1.10). Catalysed by amino-acid racemase: R5H13_23585.
2-Methylprop-2-enoyl-CoA <=> (S)-3-Hydroxyisobutyryl-CoA. 2-Methylprop-2-enoyl-CoA + H2O <=> (S)-3-Hydroxyisobutyryl-CoA (R04224, EC 4.2.1.17). Catalysed by 3-hydroxyacyl-CoA dehydrogenase / enoyl-CoA hydratase / 3-hydroxybutyryl-CoA epimerase: fadJ; 3-hydroxyacyl-CoA dehydrogenase / enoyl-CoA hydratase / 3-hydroxybutyryl-CoA epimerase / enoyl-CoA isomerase: fadB.
(S)-3-Hydroxyisobutyrate <=> (S)-Methylmalonate semialdehyde. (S)-3-Hydroxyisobutyrate + NAD+ <=> (S)-Methylmalonate semialdehyde + NADH + H+ (R05066, EC 1.1.1.31). Catalysed by 3-hydroxyisobutyrate dehydrogenase: mmsB (R5H13_10435).
(S)-Methylmalonate semialdehyde <=> Propanoyl-CoA. (S)-Methylmalonate semialdehyde + CoA + NAD+ <=> Propanoyl-CoA + CO2 + NADH + H+ (R00935, EC 1.2.1.27). Catalysed by malonate-semialdehyde dehydrogenase (acetylating) / methylmalonate-semialdehyde dehydrogenase: R5H13_10455.
2-Methylpropanoyl-CoA <=> [Dihydrolipoyllysine-residue (2-methylpropanoyl)transferase] S-(2-methylpropanoyl)dihydrolipoyllysine. 2-Methylpropanoyl-CoA + Enzyme N6-(dihydrolipoyl)lysine <=> CoA + [Dihydrolipoyllysine-residue (2-methylpropanoyl)transferase] S-(2-methylpropanoyl)dihydrolipoyllysine (R02662, EC 2.3.1.168). Catalysed by 2-oxoisovalerate dehydrogenase E2 component (dihydrolipoyl transacylase): R5H13_09790.
(9Z,12Z,15Z)-Octadecatrienoic acid <=> Phosphatidylcholine. Phosphatidylcholine + H2O <=> 1-Acyl-sn-glycero-3-phosphocholine + (9Z,12Z,15Z)-Octadecatrienoic acid (R07859, EC 3.1.1.4). Catalysed by phospholipase A1/A2: R5H13_01255.
(9Z,12Z,15Z)-Octadecatrienoic acid <=> Phosphatidylcholine. Phosphatidylcholine + H2O <=> 2-Acyl-sn-glycero-3-phosphocholine + (9Z,12Z,15Z)-Octadecatrienoic acid (R07860, EC 3.1.1.32). Catalysed by phospholipase A1/A2: R5H13_01255.
Phenylpyruvate <=> 2-Hydroxyphenylacetate. Phenylpyruvate + Oxygen <=> 2-Hydroxyphenylacetate + CO2 (R01372, EC 1.13.11.27). Catalysed by 4-hydroxyphenylpyruvate dioxygenase: hppD.
2-Phenylacetamide <=> Phenylacetic acid. 2-Phenylacetamide + H2O <=> Phenylacetic acid + Ammonia (R02540, EC 3.5.1.4). Catalysed by amidase: R5H13_12275, R5H13_22475.
L-Phenylalanine <=> 2-Phenylacetamide. L-Phenylalanine + Oxygen <=> 2-Phenylacetamide + CO2 (R00698, EC 1.11.1.21). Catalysed by catalase-peroxidase: katG (R5H13_19165), katG (R5H13_22465).
L-Phenylalanine <=> L-Tyrosine. Tetrahydrobiopterin + L-Phenylalanine + Oxygen <=> Dihydrobiopterin + L-Tyrosine + H2O (R01795, EC 1.14.16.1). Catalysed by phenylalanine-4-hydroxylase: phhA (R5H13_12310).
4-Hydroxyphenylglyoxylate <=> L-4-Hydroxyphenylglycine. 4-Hydroxyphenylglyoxylate + L-Tyrosine <=> L-4-Hydroxyphenylglycine + 3-(4-Hydroxyphenyl)pyruvate (R06626, EC 2.6.1.103). Catalysed by (S)-3,5-dihydroxyphenylglycine transaminase: R5H13_00580.
Mandelonitrile <=> Prunasin. Prunasin + H2O <=> Mandelonitrile + D-Glucose (R02558, EC 3.2.1.21). Catalysed by beta-glucosidase: R5H13_19255; beta-glucosidase: R5H13_19265.
Prunasin <=> Amygdalin. Prunasin + D-Glucose <=> Amygdalin + H2O (R02985, EC 3.2.1.21). Catalysed by beta-glucosidase: R5H13_19255; beta-glucosidase: R5H13_19265.
Quercetin <=> Isoquercitrin. Isoquercitrin + H2O <=> Quercetin + beta-D-Glucose (R13065, EC 3.2.1.21). Catalysed by beta-glucosidase: R5H13_19255; beta-glucosidase: R5H13_19265.
4-Coumaryl alcohol <=> p-Hydroxyphenyl lignin (R04007, EC 1.11.1.21). Catalysed by catalase-peroxidase: katG.
Coniferyl alcohol <=> Guaiacyl lignin (R02596, EC 1.11.1.21). Catalysed by catalase-peroxidase: katG.
Sinapyl alcohol <=> Syringyl lignin (R03919, EC 1.11.1.21). Catalysed by catalase-peroxidase: katG.
Itaconate <=> Itaconyl-CoA. ATP + Itaconate + CoA <=> ADP + Orthophosphate + Itaconyl-CoA (R02404, EC 6.2.1.5). Catalysed by succinyl-CoA synthetase alpha subunit: sucD; succinyl-CoA synthetase beta subunit: sucC.
Glycerone phosphate <=> Methylglyoxal. Glycerone phosphate <=> Methylglyoxal + Orthophosphate (R01016, EC 4.2.3.3). Catalysed by methylglyoxal synthase: R5H13_13925.
GTP <=> GMP. GTP + H2O <=> GMP + Diphosphate (R00426, EC 3.6.1.9). Catalysed by nucleoside triphosphate diphosphatase: mazG.
GTP <=> Guanosine 3'-diphosphate 5'-triphosphate. ATP + GTP <=> AMP + Guanosine 3'-diphosphate 5'-triphosphate (R00429, EC 2.7.6.5). Catalysed by GTP pyrophosphokinase: relA (R5H13_06055); GTP diphosphokinase / guanosine-3',5'-bis(diphosphate) 3'-diphosphatase: spoT (R5H13_16645).
Guanosine 3'-diphosphate 5'-triphosphate <=> Guanosine 3',5'-bis(diphosphate). Guanosine 3'-diphosphate 5'-triphosphate + H2O <=> Guanosine 3',5'-bis(diphosphate) + Orthophosphate (R03409, EC 3.6.1.11, 3.6.1.40). Catalysed by exopolyphosphatase / guanosine-5'-triphosphate,3'-diphosphate pyrophosphatase: gppA (R5H13_00515), R5H13_16355.
Guanosine 3',5'-bis(diphosphate) <=> GDP. Guanosine 3',5'-bis(diphosphate) + H2O <=> GDP + Diphosphate (R00336, EC 3.1.7.2). Catalysed by GTP diphosphokinase / guanosine-3',5'-bis(diphosphate) 3'-diphosphatase: spoT.
GDP <=> GTP. GTP + Pyruvate <=> GDP + Phosphoenolpyruvate (R00430, EC 2.7.1.40). Catalysed by pyruvate kinase: pyk.
GMP <=> Guanosine. ATP + Guanosine <=> ADP + GMP (R01228, EC 2.7.1.73). Catalysed by inosine kinase: R5H13_15435.
Xanthosine 5'-phosphate <=> Xanthosine. Xanthosine 5'-phosphate + H2O <=> Xanthosine + Orthophosphate (R02719, EC 3.1.3.5). Catalysed by 5'/3'-nucleotidase: surE; 5'-nucleotidase / UDP-sugar diphosphatase: ushA.
Xanthosine <=> Xanthine. Xanthosine + Orthophosphate <=> Xanthine + alpha-D-Ribose 1-phosphate (R02297, EC 2.4.2.1). Catalysed by purine-nucleoside phosphorylase: deoD.
dGTP <=> dGMP. dGTP + H2O <=> dGMP + Diphosphate (R01855, EC 3.6.1.-). Catalysed by XTP/dITP diphosphohydrolase: R5H13_03500.
dGTP <=> Deoxyguanosine. dGTP + H2O <=> Deoxyguanosine + Triphosphate (R01856, EC 3.1.5.1). Catalysed by dGTPase: R5H13_11045, dgt (R5H13_24615).
Deoxyguanosine <=> dGMP. dGMP + H2O <=> Deoxyguanosine + Orthophosphate (R01968, EC 3.1.3.5). Catalysed by 5'/3'-nucleotidase: surE; 5'-nucleotidase / UDP-sugar diphosphatase: ushA.
Deoxyguanosine <=> Guanine. Deoxyguanosine + Orthophosphate <=> Guanine + 2-Deoxy-D-ribose 1-phosphate (R01969, EC 2.4.2.1). Catalysed by purine-nucleoside phosphorylase: deoD.
Dihydrofolate <=> Folate. Dihydrofolate + NAD+ <=> Folate + NADH + H+ (R02235, EC 1.5.1.3). Catalysed by dihydrofolate reductase: folA.
Folate <=> Tetrahydrofolate. Tetrahydrofolate + 2 NAD+ <=> Folate + 2 NADH + 2 H+ (R00937, EC 1.5.1.3). Catalysed by dihydrofolate reductase: folA.
Tetrahydrofolate <=> 10-Formyltetrahydrofolate. 10-Formyltetrahydrofolate + H2O <=> Formate + Tetrahydrofolate (R00944, EC 3.5.1.10). Catalysed by formyltetrahydrofolate deformylase: purU (R5H13_15815).
Folinic acid <=> 5,10-Methenyltetrahydrofolate. ATP + Folinic acid + H+ <=> ADP + Orthophosphate + 5,10-Methenyltetrahydrofolate (R02301, EC 6.3.3.2). Catalysed by 5-formyltetrahydrofolate cyclo-ligase: R5H13_14455.
Tetrahydrofolate <=> 10-Formyltetrahydrofolate. L-Methionyl-tRNA + 10-Formyltetrahydrofolate <=> Tetrahydrofolate + N-Formylmethionyl-tRNA (R03940, EC 2.1.2.9). Catalysed by methionyl-tRNA formyltransferase: fmt (R5H13_00095).
Tetrahydrofolate <=> 5,10-Methenyltetrahydrofolate. 5'-Phosphoribosylglycinamide + 5,10-Methenyltetrahydrofolate + H2O <=> 5'-Phosphoribosyl-N-formylglycinamide + Tetrahydrofolate (R04326, EC 2.1.2.2). Catalysed by phosphoribosylglycinamide formyltransferase 1: purN.
Folate <=> Tetrahydrofolate. Tetrahydrofolate + 2 NADP+ <=> Folate + 2 NADPH + 2 H+ (R00940, EC 1.5.1.3). Catalysed by dihydrofolate reductase: folA.
Dihydrofolate <=> Folate. Dihydrofolate + NADP+ <=> Folate + NADPH + H+ (R02236, EC 1.5.1.3). Catalysed by dihydrofolate reductase: folA.
Thiosulfate <=> Sulfite. Thiosulfate + Cyanide ion <=> Sulfite + Thiocyanate (R01931, EC 2.8.1.1). Catalysed by thiosulfate/3-mercaptopyruvate sulfurtransferase: R5H13_16550; thiosulfate sulfurtransferase: glpE (R5H13_15345); thiosulfate sulfurtransferase: R5H13_13250, R5H13_17975.
P1,P4-Bis(5'-adenosyl)tetraphosphate <=> ADP. P1,P4-Bis(5'-adenosyl)tetraphosphate + H2O <=> 2 ADP (R00125, EC 3.6.1.41). Catalysed by bis(5'-nucleosyl)-tetraphosphatase (symmetrical): R5H13_14995.
AMP <=> Adenine. AMP + H2O <=> Adenine + D-Ribose 5-phosphate (R00182, EC 3.2.2.4). Catalysed by pyrimidine/purine-5'-nucleotide nucleosidase: ppnN (R5H13_21220).
Adenosine <=> Adenine. Adenosine + Orthophosphate <=> Adenine + alpha-D-Ribose 1-phosphate (R01561, EC 2.4.2.1). Catalysed by purine-nucleoside phosphorylase: deoD; purine-nucleoside/S-methyl-5'-thioadenosine phosphorylase / adenosine deaminase: pgeF.
AMP <=> Adenine. AMP + Diphosphate <=> Adenine + 5-Phospho-alpha-D-ribose 1-diphosphate (R00190, EC 2.4.2.7). Catalysed by adenine phosphoribosyltransferase: apt (R5H13_06825).
ATP <=> AMP. ATP + H2O <=> AMP + Diphosphate (R00087, EC 3.6.1.9). Catalysed by nucleoside triphosphate diphosphatase: mazG.
3',5'-Cyclic AMP <=> AMP. 3',5'-Cyclic AMP + H2O <=> AMP (R00191, EC 3.1.4.53). Catalysed by 3',5'-cyclic-AMP phosphodiesterase: R5H13_03600.
dATP <=> dADP. dATP + Pyruvate <=> dADP + Phosphoenolpyruvate (R01138, EC 2.7.1.40). Catalysed by pyruvate kinase: pyk.
dADP <=> dAMP. ATP + dAMP <=> ADP + dADP (R01547, EC 2.7.4.3). Catalysed by adenylate kinase: adk.
dAMP <=> Deoxyadenosine. dAMP + H2O <=> Deoxyadenosine + Orthophosphate (R02088, EC 3.1.3.5). Catalysed by 5'/3'-nucleotidase: surE; 5'-nucleotidase / UDP-sugar diphosphatase: ushA.
Deoxyadenosine <=> Adenine. Deoxyadenosine + Orthophosphate <=> Adenine + 2-Deoxy-D-ribose 1-phosphate (R02557, EC 2.4.2.1). Catalysed by purine-nucleoside phosphorylase: deoD.
L-Methionine <=> Methanethiol. L-Methionine + H2O <=> Methanethiol + Ammonia + 2-Oxobutanoate (R00654, EC 4.4.1.11). Catalysed by methionine-gamma-lyase: R5H13_12315.
L-Methionine <=> L-Methionine S-oxide. L-Methionine + Thioredoxin disulfide + H2O <=> L-Methionine S-oxide + Thioredoxin (R02025, EC 1.8.4.14). Catalysed by L-methionine (R)-S-oxide reductase: R5H13_08515.
Cob(I)yrinate a,c diamide <=> Adenosyl cobyrinate a,c diamide. Cob(I)yrinate a,c diamide + ATP <=> Adenosyl cobyrinate a,c diamide + Triphosphate (R05220, EC 2.5.1.17). Catalysed by cob(I)alamin adenosyltransferase: cobO.
1-(5'-Phosphoribosyl)-5-amino-4-imidazolecarboxamide <=> 5-Amino-4-imidazolecarboxyamide. 1-(5'-Phosphoribosyl)-5-amino-4-imidazolecarboxamide + Diphosphate <=> 5-Amino-4-imidazolecarboxyamide + 5-Phospho-alpha-D-ribose 1-diphosphate (R04378, EC 2.4.2.7). Catalysed by adenine phosphoribosyltransferase: apt.
IMP <=> Inosine. ATP + Inosine <=> ADP + IMP (R01131, EC 2.7.1.73). Catalysed by inosine kinase: R5H13_15435.
Hypoxanthine <=> Deoxyinosine. Deoxyinosine + Orthophosphate <=> Hypoxanthine + 2-Deoxy-D-ribose 1-phosphate (R02748, EC 2.4.2.1). Catalysed by purine-nucleoside phosphorylase: deoD.
Dimethylallyl diphosphate <=> tRNA containing 6-isopentenyladenosine. Dimethylallyl diphosphate + tRNA adenine <=> Diphosphate + tRNA containing 6-isopentenyladenosine (R01122, EC 2.5.1.75). Catalysed by tRNA dimethylallyltransferase: miaA (R5H13_03290).
3-Methyl-2-oxobutanoic acid <=> L-Valine. L-Valine + Pyruvate <=> 3-Methyl-2-oxobutanoic acid + L-Alanine (R01215, EC 2.6.1.66). Catalysed by alanine-synthesizing transaminase: R5H13_08320.
3-Methyl-2-oxobutanoic acid <=> L-Valine. L-Valine + H2O + NAD+ <=> 3-Methyl-2-oxobutanoic acid + Ammonia + NADH + H+ (R01434, EC 1.4.1.9). Catalysed by leucine dehydrogenase: R5H13_06755.
3-Methyl-2-oxobutanoic acid <=> [Dihydrolipoyllysine-residue (2-methylpropanoyl)transferase] S-(2-methylpropanoyl)dihydrolipoyllysine. 3-Methyl-2-oxobutanoic acid + Enzyme N6-(lipoyl)lysine <=> [Dihydrolipoyllysine-residue (2-methylpropanoyl)transferase] S-(2-methylpropanoyl)dihydrolipoyllysine + CO2 (R01701, EC 1.2.4.4). Catalysed by 2-oxoisovalerate dehydrogenase E1 component subunit alpha: R5H13_09800; 2-oxoisovalerate dehydrogenase E1 component subunit beta: R5H13_09795.
2-Oxobutanoate <=> 2-(alpha-Hydroxypropyl)thiamine diphosphate. 2-Oxobutanoate + Thiamin diphosphate <=> 2-(alpha-Hydroxypropyl)thiamine diphosphate + CO2 (R10996, EC 1.2.4.4). Catalysed by 2-oxoisovalerate dehydrogenase E1 component subunit alpha: R5H13_09800; 2-oxoisovalerate dehydrogenase E1 component subunit beta: R5H13_09795.
2-(alpha-Hydroxypropyl)thiamine diphosphate <=> Enzyme N6-(S-propyldihydrolipoyl)lysine. 2-(alpha-Hydroxypropyl)thiamine diphosphate + Enzyme N6-(lipoyl)lysine <=> Enzyme N6-(S-propyldihydrolipoyl)lysine + Thiamin diphosphate (R10997, EC 1.2.4.4). Catalysed by 2-oxoisovalerate dehydrogenase E1 component subunit alpha: R5H13_09800; 2-oxoisovalerate dehydrogenase E1 component subunit beta: R5H13_09795.
(S)-3-Methyl-2-oxopentanoic acid <=> L-Isoleucine. L-Isoleucine + NAD+ + H2O <=> (S)-3-Methyl-2-oxopentanoic acid + Ammonia + NADH + H+ (R02196, EC 1.4.1.9). Catalysed by leucine dehydrogenase: R5H13_06755.
(S)-3-Methyl-2-oxopentanoic acid <=> [Dihydrolipoyllysine-residue (2-methylpropanoyl)transferase] S-(2-methylbutanoyl)dihydrolipoyllysine. (S)-3-Methyl-2-oxopentanoic acid + Enzyme N6-(lipoyl)lysine <=> [Dihydrolipoyllysine-residue (2-methylpropanoyl)transferase] S-(2-methylbutanoyl)dihydrolipoyllysine + CO2 (R04225, EC 1.2.4.4). Catalysed by 2-oxoisovalerate dehydrogenase E1 component subunit alpha: R5H13_09800; 2-oxoisovalerate dehydrogenase E1 component subunit beta: R5H13_09795.
(S)-2-Methylbutanoyl-CoA <=> [Dihydrolipoyllysine-residue (2-methylpropanoyl)transferase] S-(2-methylbutanoyl)dihydrolipoyllysine. (S)-2-Methylbutanoyl-CoA + Enzyme N6-(dihydrolipoyl)lysine <=> CoA + [Dihydrolipoyllysine-residue (2-methylpropanoyl)transferase] S-(2-methylbutanoyl)dihydrolipoyllysine (R03174, EC 2.3.1.168). Catalysed by 2-oxoisovalerate dehydrogenase E2 component (dihydrolipoyl transacylase): R5H13_09790.
D-Fructose <=> D-Fructose 6-phosphate. ATP + D-Fructose <=> ADP + D-Fructose 6-phosphate (R00760, EC 2.7.1.4). Catalysed by fructokinase: R5H13_20090, R5H13_21360.
D-Fructose 1-phosphate <=> Glycerone phosphate. D-Fructose 1-phosphate <=> Glycerone phosphate + D-Glyceraldehyde (R02568, EC 4.1.2.13). Catalysed by fructose-bisphosphate aldolase, class II: fba.
beta-D-Glucose <=> beta-D-Glucose 6-phosphate. ATP + beta-D-Glucose <=> ADP + beta-D-Glucose 6-phosphate (R01600, EC 2.7.1.2). Catalysed by glucokinase: glk; glucokinase: R5H13_18875.
alpha-D-Glucose <=> Dextrin. Dextrin + H2O <=> D-Glucose + Dextrin (R01791, EC 3.2.1.3). Catalysed by glucoamylase: R5H13_07690.

This pathway is Metabolic pathways - Pseudoalteromonas maricaloris DSM 15914.
KEGG pathway pmaz01100
